Pyruvate metabolism in Bifidobacterium longum subsp longum F8
Subsystem of AGORA2 Bifidobacterium longum subsp longum F8, a genome-scale metabolic model of Bifidobacterium longum subsp longum F8, version 2.01. It holds 16 reactions and 25 genes.

reaction | equation | compartment | EC | gene rule | PMID
aldehyde dehydrogenase (aminoacetaldehyde, nad[c]) | Aminoacetaldehyde + Water + Nicotinamide adenine dinucleotide ⇌ Glycine + 2 proton + Nicotinamide adenine dinucleotide - reduced | cytosol | 1.2.1.3 | BIL_RS06705 | -
acetaldehyde dehydrogenase (acetylating) | Acetaldehyde + Coenzyme A + Nicotinamide adenine dinucleotide ⇌ Acetyl-CoA + proton + Nicotinamide adenine dinucleotide - reduced | cytosol | 1.2.1.10 | BIL_RS02145 | -
Acetyl-CoA:carbon-dioxide ligase (ADP-forming) | Acetyl-CoA + Carboxybiotin-carboxyl-carrier protein → Holocarboxylase (biotin covalent bound to Lys residue of apoC) + Malonyl-CoA | cytosol | 6.4.1.2 | BIL_RS02400 and BIL_RS02400 | -
phosphotransacetylase | Acetyl-CoA + hydrogenphosphate ⇌ Acetyl phosphate + Coenzyme A | cytosol | 2.3.1.8 | BIL_RS05890 or WP_044581139.1 | -
acetate kinase | Acetate + ATP ⇌ Acetyl phosphate + ADP | cytosol | 2.7.2.1 | WP_007052028.1 or BIL_RS05895 | -
acylphosphatase (2) | Acetyl phosphate + Water → Acetate + proton + hydrogenphosphate | cytosol | 3.6.1.7 | BIL_RS03215 | -
(R)-Acetoin racemase | (R)-Acetoin ⇌ (S)-Acetoin | cytosol | - | WP_015512222.1 or BIL_RS04795 | -
(S)-alpha-hydroxyglutarate dehydrogenase | Nicotinamide adenine dinucleotide + (S)-2-Hydroxyglutarate ⇌ 2-Oxoglutarate + proton + Nicotinamide adenine dinucleotide - reduced | cytosol | - | BIL_RS02185 | -
alcohol dehydrogenase (glycerol) | D-Glyceraldehyde + proton + Nicotinamide adenine dinucleotide - reduced ⇌ Glycerol + Nicotinamide adenine dinucleotide | cytosol | 1.1.1.1 | BIL_RS02145 or WP_007052607.1 | -
alcohol dehydrogenase (butanol) | butanol + Nicotinamide adenine dinucleotide ⇌ Butanal + proton + Nicotinamide adenine dinucleotide - reduced | cytosol | 1.1.1.- | (BIL_RS01390 or BIL_RS00990) and unknown gene | -
Lactaldehyde reductase (glycolaldehyde) | glycolaldehyde + proton + Nicotinamide adenine dinucleotide - reduced ⇌ 1,2-Ethanediol + Nicotinamide adenine dinucleotide | cytosol | - | BIL_RS01545 or WP_007052368.1 | -
L-Lactate dehydrogenase, irreversible | 2 Ferricytochrome c + L-lactate → 2 Ferrocytochrome C + 2 proton + Pyruvate | cytosol | - | WP_007052533.1 or BIL_RS04550 or WP_007058449.1 or BIL_RS03285 | -
pyruvate formate lyase | Coenzyme A + Pyruvate → Acetyl-CoA + Formate | cytosol | 2.3.1.54 | BIL_RS05795 or BIL_RS05790 | -
L-Lactate dehydrogenase (ubiquinone) | L-lactate + Ubiquinone-8 → Pyruvate + Ubiquinol-8 | cytosol | 1.1.2.3 | BIL_RS03285 or BIL_RS04550 or WP_007058449.1 or WP_007052533.1 | -
L-Lactate dehydrogenase (menaquinone) | L-lactate + Menaquinone 8 → Menaquinol 8 + Pyruvate | cytosol | 1.1.2.3 | BIL_RS03285 or BIL_RS04550 or WP_007058449.1 or WP_007052533.1 | -
phosphoenolpyruvate carboxylase | Carbon dioxide + Water + Phosphoenolpyruvate → proton + Oxaloacetate + hydrogenphosphate | cytosol | 4.1.1.31 | BIL_RS09425 or BIL_RS09465 or WP_015512546.1 | -